Glycerolipid metabolism in an organism or community that the file does not name
Subsystem of iCTH775 (maranasgroup/iCTH669), a genome-scale metabolic model of an organism or community that the file does not name. It holds 3 reactions and 2 genes.
The model file names no subsystems; reactions are grouped by the subsystem or pathway that their identifiers have in BiGG, VMH, KEGG or MetaCyc, so a group may be only a fragment of its pathway.

1. UDPglucose:1,2-diacylglycerol 3-D-glucosyltransferase, EC 2.4.1.157
   0.001 1 2 Diacyl sn glycerol c + UDP glucose c → 0.001 monoglucosyldiglycerol + UDP_c  (cytosol)
   Genes: CLO1313_RS03770_CDS_1
   KEGG R02689; MetaNetX MNXR57071

2. Glycerol dehydratase, EC 4.2.1.30
   Glycerol_c → 3 Hydroxypropanal c + H2O_c  (cytosol)
   KEGG R01047

3. D-Glyceraldehyde dehydrogenase, EC 1.2.1.3
   D Glyceraldehyde c + H2O_c + NAD_c ⇌ Glycerate_c + 2 H plus c + NADH_c  (cytosol)
   Genes: CLO1313_RS14795_CDS_1
   KEGG R01752